Peptide metabolism in Streptococcus mutans TCI 242
Subsystem of AGORA2 Streptococcus mutans TCI 242, a genome-scale metabolic model of Streptococcus mutans TCI 242, version 2.01. It holds 18 reactions and 3 genes.

- L-alanyl-L-aspartate + H2O <=> L-alanine + L-aspartate in the cytosol. Hydrolysis of L-alanyl-L-aspartate (EC 3.4.11.23), encoded by (KAM_RS0107010 or WP_002262966.1) or KAM_RS0108280.
- L-alanyl-L-glutamine + H2O <=> L-alanine + L-glutamine in the cytosol. Hydrolysis of L-alanyl-L-glutamine (EC 3.4.11.23), encoded by (KAM_RS0107010 or WP_002262966.1) or KAM_RS0108280.
- L-alanyl-L-glutamate + H2O <=> L-alanine + L-glutamate in the cytosol. Hydrolysis of L-alanyl-L-glutamate (EC 3.4.11.23), encoded by (WP_002262966.1 or KAM_RS0107010) or KAM_RS0108280.
- L-alanylglycine + H2O <=> L-alanine + Glycine in the cytosol. Hydrolysis of L-alanylglycine (EC 3.4.11.23), encoded by (WP_002262966.1 or KAM_RS0107010) or KAM_RS0108280.
- L-alanyl-L-histidine + H2O <=> L-alanine + L-histidine in the cytosol. Hydrolysis of L-alanyl-L-histidine (EC 3.4.11.23), encoded by (WP_002262966.1 or KAM_RS0107010) or KAM_RS0108280.
- L-alanyl-L-leucine + H2O <=> L-alanine + L-leucine in the cytosol. Hydrolysis of L-alanyl-L-leucine (EC 3.4.11.23), encoded by (WP_002262966.1 or KAM_RS0107010) or KAM_RS0108280.
- L-alanyl-L-threonine + H2O <=> L-alanine + L-threonine in the cytosol. Hydrolysis of L-alanyl-L-threonine (EC 3.4.11.23), encoded by (KAM_RS0107010 or WP_002262966.1) or KAM_RS0108280.
- H2O + L-methionyl-L-alanine <=> L-alanine + L-methionine in the cytosol. Hydrolysis of L-methionyl-L-alanine (EC 3.4.11.23), encoded by (WP_002262966.1 or KAM_RS0107010) or KAM_RS0108280.
- Glycyl-L-methionine + H2O <=> Glycine + L-methionine in the cytosol. Hydrolysis of Glycyl-L-methionine (EC 3.4.11.23), encoded by (WP_002262966.1 or KAM_RS0107010) or KAM_RS0108280.
- Glycyl-L-asparagine + H2O <=> L-asparagine + Glycine in the cytosol. Hydrolysis of Glycyl-L-asparagine (EC 3.4.11.23), encoded by (KAM_RS0107010 or WP_002262966.1) or KAM_RS0108280.
- Glycyl-L-aspartate + H2O <=> L-aspartate + Glycine in the cytosol. Hydrolysis of Glycyl-L-aspartate (EC 3.4.11.23), encoded by (KAM_RS0107010 or WP_002262966.1) or KAM_RS0108280.
- Glycyl-L-glutamine + H2O <=> L-glutamine + Glycine in the cytosol. Hydrolysis of Glycyl-L-glutamine (EC 3.4.11.23), encoded by (WP_002262966.1 or KAM_RS0107010) or KAM_RS0108280.
- Glycyl-L-glutamate + H2O <=> L-glutamate + Glycine in the cytosol. Hydrolysis of Glycyl-L-glutamate (EC 3.4.11.23), encoded by (KAM_RS0107010 or WP_002262966.1) or KAM_RS0108280.
- Glycylleucine + H2O <=> Glycine + L-leucine in the cytosol. Hydrolysis of Glycylleucine (EC 3.4.11.2), encoded by (WP_002262966.1 or KAM_RS0107010) or KAM_RS0108280.
- Glycylphenylalanine + H2O <=> Glycine + L-phenylalanine in the cytosol. Hydrolysis of Glycylphenylalanine (EC 3.4.11.2), encoded by (KAM_RS0107010 or WP_002262966.1) or KAM_RS0108280.
- Glycylproline + H2O <=> Glycine + L-proline in the cytosol. Hydrolysis of Prolylglycine (EC 3.4.13.18), encoded by (KAM_RS0107010 or WP_002262966.1) or KAM_RS0108280.
- Glycyl-L-tyrosine + H2O <=> Glycine + L-tyrosine in the cytosol. Hydrolysis of Glycyl-L-tyrosine (EC 3.4.11.23), encoded by (WP_002262966.1 or KAM_RS0107010) or KAM_RS0108280.
- Gly-Cys + H2O => L-cysteine + Glycine in the cytosol. Gly-Cys aminopeptidase, encoded by (WP_002262966.1 or KAM_RS0107010) or KAM_RS0108280.

Genes: KAM_RS0107010, WP_002262966.1, KAM_RS0108280